communityA_1235835_3_modelXA_742823_3_model (LuisSoares/MMinte): Reactions with no subsystem (part 7 of 11)
Organism: Anaerotruncus sp. G3(2012)
1902 reactions and 1292 genes.

- Lauroyl KDO2 lipid IVA + Myristoyl ACP => kdo2 lipid a + ACP in the cytosol_0. R05075, encoded by unknown gene.
- 3 H + kdo2 lipid a + ADP L glycero D manno heptose <=> ADP + heptosyl kdo2 lipidA in the cytosol_0. RXN0 5118c, encoded by (fig|742823.3.peg.512) or RefSeq.742823.3.ADMG01000016.CDS.89329.90291.rev.
- ADP L glycero D manno heptose + heptosyl kdo2 lipidA <=> ADP + heptosyl heptosyl kdo2 lipidA in the cytosol_0. RXN0 5061c, encoded by fig|742823.3.peg.1756.
- ATP + heptosyl heptosyl kdo2 lipidA => ADP + 4 H + phospho heptosyl heptosyl kdo2 lipidA in the cytosol_0. LPS heptose kinase I LPS core synthesis, encoded by unknown gene.
- ADP L glycero D manno heptose + phospho heptosyl heptosyl kdo2 lipidA => ADP + heptosyl phospho heptosyl heptosyl kdo2 lipidA in the cytosol_0. heptosyltransferase III LPS core synthesis, encoded by unknown gene.
- ATP + heptosyl phospho heptosyl heptosyl kdo2 lipidA => ADP + H + phospho heptosyl phospho heptosyl heptosyl kdo2 lipidA in the cytosol_0. LPS heptose kinase II LPS core synthesis, encoded by unknown gene.
- CMP KDO + phospho heptosyl phospho heptosyl heptosyl kdo2 lipidA => CMP + H + kdo phospho heptosyl phospho heptosyl heptosyl kdo2 lipidA in the cytosol_0. 3 deoxy D manno octulosonic acid transferase III LPS core biosynthesis, encoded by unknown gene.
- 4 H + dTDP rhamnose + kdo phospho heptosyl phospho heptosyl heptosyl kdo2 lipidA => dTDP + inner core oligosaccharide lipid A in the cytosol_0. rhamnosyltransferase I LPS core biosynthesis, encoded by unknown gene.
- NAD + TTP <=> NADP + H + dTDP in the cytosol_0. NAD kinase dTTP, encoded by fig|742823.3.peg.1751.
- ATP + dTDP <=> ADP + TTP in the cytosol_0. ATP dTDP phosphotransferase, encoded by RefSeq.742823.3.ADMG01000010.CDS.12457.12882.fwd or (fig|742823.3.peg.330).
- Glucose 1 phosphate + TTP <=> PPi + dTDPglucose in the cytosol_0. dTTP alpha D glucose 1 phosphate thymidylyltransferase, encoded by fig|742823.3.peg.495.
- dTDPglucose => H2O + dTDP 4 oxo 6 deoxy D glucose in the cytosol_0. dTDPglucose 4 6 hydro lyase, encoded by (fig|742823.3.peg.1760) or RefSeq.742823.3.ADMG01000037.CDS.143143.144150.rev.
- dTDP 4 oxo 6 deoxy D glucose <=> dTDP 4 oxo L rhamnose in the cytosol_0. dTDP 4 dehydro 6 deoxy D glucose 3 5 epimerase, encoded by RefSeq.742823.3.ADMG01000037.CDS.101515.102057.fwd or (fig|742823.3.peg.1717).
- NADP + dTDP rhamnose <=> NADPH + H + dTDP 4 oxo L rhamnose in the cytosol_0. dTDP 6 deoxy L mannose NADP 4 oxidoreductase, encoded by (RefSeq.742823.3.ADMG01000016.CDS.100734.101657.rev or (fig|742823.3.peg.524)) or (RefSeq.742823.3.ADMG01000016.CDS.100734.101657.rev or (fig|742823.3.peg.524)).
- ATP + H + dTMP <=> ADP + dTDP in the cytosol_0. ATP dTMP phosphotransferase, encoded by (fig|742823.3.peg.1896) or RefSeq.742823.3.ADMG01000041.CDS.33775.34389.rev.
- UDP glucose + inner core oligosaccharide lipid A => UDP + 4 H + glucosyl inner core oligosaccharide lipid A in the cytosol_0. glucosyltransferase I LPS core synthesis, encoded by unknown gene.
- UDP glucose + glucosyl inner core oligosaccharide lipid A => UDP + galactosyl glucosyl inner core oligosaccharide lipid A in the cytosol_0. galactosyltransferase I LPS core synthesis, encoded by unknown gene.
- UDP glucose + galactosyl glucosyl inner core oligosaccharide lipid A => UDP + glucosyl galactosyl glucosyl inner core oligosaccharide lipid A in the cytosol_0. glucosyltransferase II LPS core synthesis, encoded by unknown gene.
- UDP glucose + glucosyl galactosyl glucosyl inner core oligosaccharide lipid A => UDP + glucosyl glucosyl galactosyl glucosyl inner core oligosaccharide lipid A in the cytosol_0. glucosyltransferase III LPS core synthesis, encoded by unknown gene.
- ADP L glycero D manno heptose + glucosyl glucosyl galactosyl glucosyl inner core oligosaccharide lipid A => ADP + core oligosaccharide lipid A in the cytosol_0. heptosyltransferase IV LPS core synthesis, encoded by unknown gene.
- CoA + Myristoyl ACP <=> Myristoyl CoA + ACP in the cytosol_0. Acyl carrier protein acetyltransferase, encoded by (fig|742823.3.peg.279) or RefSeq.742823.3.ADMG01000008.CDS.18427.19356.rev.
- CoA + H + Octodecanoyl ACP <=> strcoa + ACP in the cytosol_0. stearyl ACP acyl carrier protein transferase, encoded by (fig|742823.3.peg.279) or RefSeq.742823.3.ADMG01000008.CDS.18427.19356.rev.
- H + strcoa + 1 octadecanoyl sn glycerol 3 phosphate => CoA + 1 2 dioctadecanoyl sn glycerol 3 phosphate in the cytosol_0. stearoyl 1 acylglycerol 3 phosphate O acyltransferase, encoded by unknown gene.
- CTP + 1 2 dioctadecanoyl sn glycerol 3 phosphate <=> PPi + H + CDP 1 2 dioctadecanoylglycerol in the cytosol_0. CDP diacylglycerol synthetase n C18 0, encoded by (fig|742823.3.peg.1099) or (fig|742823.3.peg.449).
- L Serine + CDP 1 2 dioctadecanoylglycerol => CMP + 2 H + phosphatidylserine dioctadecanoyl in the cytosol_0. Phosphatidylserine syntase n C18 0, encoded by fig|742823.3.peg.127.
- 2 H + phosphatidylserine dioctadecanoyl <=> CO2 + phosphatidylethanolamine dioctadecanoyl in the cytosol_0. Phosphatidylserine decarboxylase n C18 0, encoded by fig|742823.3.peg.138.
- Glycerol 3 phosphate + CDP 1 2 dioctadecanoylglycerol <=> CMP + Phosphatidylglycerophosphate dioctadecanoyl in the cytosol_0. Phosphatidylglycerol synthase n C18 0, encoded by fig|742823.3.peg.1917.
- H2O + Phosphatidylglycerophosphate dioctadecanoyl => Phosphate + H + Phosphatidylglycerol dioctadecanoyl in the cytosol_0. phosphatidylglycerol phosphate phosphatase periplasm n C18 0, encoded by fig|742823.3.peg.1642.
- 2 Phosphatidylglycerol dioctadecanoyl <=> Glycerol + Stearoylcardiolipin B subtilis in the cytosol_0. stearoyl cardiolipin synthase, encoded by fig|742823.3.peg.730.
- NAD + Glycerol <=> NADH + H + Glycerone in the cytosol_0. glycerol NAD 2 oxidoreductase, encoded by (fig|742823.3.peg.1008) or (fig|742823.3.peg.1008).
- Formaldehyde + D Xylulose5 phosphate <=> Glyceraldehyde3 phosphate + Glycerone in the cytosol_0. D Xylulose 5 phosphate formaldehyde glycolaldehydetransferase, encoded by RefSeq_._742823_._3_._ADMG01000035_._CDS_._190225_._192096_._fwd.
- Indoleglycerol phosphate <=> Glyceraldehyde3 phosphate + indol in the cytosol_0. 1S 2R 1 C indol 3 ylglycerol 3 phosphate D glyceraldehyde 3 phosphate lyase, encoded by ((fig|742823.3.peg.964) and ((fig|742823.3.peg.963) or RefSeq.742823.3.ADMG01000027.CDS.6035.7270.fwd)) or (fig|742823.3.peg.773).
- ATP + D Glyceraldehyde <=> ADP + H + Glyceraldehyde3 phosphate in the cytosol_0. ATP D glyceraldehyde 3 phosphotransferase, encoded by (fig|742823.3.peg.861) or RefSeq.742823.3.ADMG01000022.CDS.3132.4256.rev.
- NAD + Phosphate + Glyceraldehyde3 phosphate <=> NADH + H + 1 3 Bisphospho D glycerate in the cytosol_0. D glyceraldehyde 3 phosphate NAD oxidoreductase phosphorylating, encoded by fig|742823.3.peg.1714.
- ATP + 3 Phosphoglycerate <=> ADP + 1 3 Bisphospho D glycerate in the cytosol_0. ATP 3 phospho D glycerate 1 phosphotransferase, encoded by fig|742823.3.peg.1715.
- H + 1 3 Bisphospho D glycerate <=> DPG in the cytosol_0. 3 phospho D glycerate 1 2 phosphomutase, encoded by fig|742823.3.peg.514.
- ATP + DPG <=> ADP + Phosphate + H + cDPG in the cytosol_0. R03298, encoded by RefSeq.742823.3.ADMG01000004.CDS.18789.19967.rev or (fig|742823.3.peg.89).
- Glyceraldehyde3 phosphate <=> Glycerone phosphate in the cytosol_0. D glyceraldehyde 3 phosphate aldose ketose isomerase, encoded by fig|742823.3.peg.258.
- Sedoheptulose 1 7 bisphosphate <=> Glycerone phosphate + D Erythrose4 phosphate in the cytosol_0. Sedoheptulose 1 7 bisphosphate D glyceraldehyde 3 phosphate lyase, encoded by fig|742823.3.peg.2319.
- D fructose 1 6 bisphosphate <=> Glycerone phosphate + Glyceraldehyde3 phosphate in the cytosol_0. D fructose 1 6 bisphosphate D glyceraldehyde 3 phosphate lyase glycerone phosphate forming, encoded by fig|742823.3.peg.2319.
- D fructose 1 phosphate <=> Glycerone phosphate + D Glyceraldehyde in the cytosol_0. D Fructose 1 phosphate D glyceraldehyde 3 phosphate lyase, encoded by fig|742823.3.peg.2319.
- Glycerone phosphate + Acyl CoA <=> CoA + Acylglycerone phosphate in the cytosol_0. Acyl CoA glycerone phosphate O acyltransferase, encoded by RefSeq_._742823_._3_._ADMG01000002_._CDS_._18253_._18594_._rev.
- FAD + H + Glycerol 3 phosphate <=> Glycerone phosphate + FADH2 in the cytosol_0. sn Glycerol 3 phosphate acceptor 2 oxidoreductase, encoded by fig|742823.3.peg.1624.
- H2O + Glycerone phosphate => Phosphate + Glycerone in the cytosol_0. Glycerone phosphate phosphohydrolase, encoded by fig|742823.3.peg.245.
- Formaldehyde + 2 1 2 Dihydroxyethyl TPP <=> TPP + Glycerone in the cytosol_0. alpha beta Dihydroxyethyl TPP formaldehyde glycolaldehydetransferase, encoded by RefSeq_._742823_._3_._ADMG01000035_._CDS_._190225_._192096_._fwd.
- TPP + D Xylulose5 phosphate <=> Glyceraldehyde3 phosphate + 2 1 2 Dihydroxyethyl TPP in the cytosol_0. D xylulose 5 phosphate thiamin diphosphate glycolaldehydetransferase, encoded by RefSeq_._742823_._3_._ADMG01000035_._CDS_._190225_._192096_._fwd.
- D fructose 6 phosphate + Glyceraldehyde3 phosphate <=> D Xylulose5 phosphate + D Erythrose4 phosphate in the cytosol_0. D Fructose 6 phosphate D glyceraldehyde 3 phosphate glycolaldehyde transferase, encoded by (fig|742823.3.peg.1713) or RefSeq.742823.3.ADMG01000037.CDS.95700.97688.fwd.
- ATP + D Lyxulose <=> ADP + H + D Xylulose5 phosphate in the cytosol_0. ATP D xylulose 5 phosphotransferase, encoded by fig|742823.3.peg.1568.
- D Ribulose5 phosphate <=> D Xylulose5 phosphate in the cytosol_0. D Ribulose 5 phosphate 3 epimerase, encoded by ((fig|742823.3.peg.806) or RefSeq.742823.3.ADMG01000019.CDS.43234.43923.fwd) or (RefSeq.742823.3.ADMG01000037.CDS.101515.102057.fwd or (fig|742823.3.peg.1717)).
- Glyceraldehyde3 phosphate + Sedoheptulose7 phosphate <=> ribose 5 phosphate + D Xylulose5 phosphate in the cytosol_0. Sedoheptulose 7 phosphate D glyceraldehyde 3 phosphate glycolaldehyde transferase, encoded by (fig|742823.3.peg.1713) or RefSeq.742823.3.ADMG01000037.CDS.95700.97688.fwd.
- ribose 5 phosphate <=> D Ribulose5 phosphate in the cytosol_0. D ribose 5 phosphate aldose ketose isomerase, encoded by (fig|742823.3.peg.1793) or RefSeq.742823.3.ADMG01000037.CDS.190187.190852.fwd.
- D Ribulose5 phosphate => Formate + H + 3 4 dihydroxy 2 butanone4 phosphate in the cytosol_0. D ribulose 5 phosphate formate lyase L 3 4 dihydroxybutan 2 one 4 phosphate forming, encoded by (fig|742823.3.peg.2042) and (fig|742823.3.peg.2042).
- H2O + DMF <=> Formate + CH32NH in the cytosol_0. N N Dimethylformamide amidohydrolase, encoded by (fig|742823.3.peg.414) or (fig|742823.3.peg.2170).
- ATP + Formate + Dihydrofolate <=> ADP + Phosphate + 10 Formyldihydrofolate in the cytosol_0. Formate dihydrofolate ligase ADP forming, encoded by fig|742823.3.peg.803.
- H2O + Formamidopyrimidine nucleoside triphosphate <=> Formate + H + 2 5 Diaminopyrimidine nucleoside triphosphate in the cytosol_0. formamidopyrimidine nucleoside triphosphate amidohydrolase, encoded by (fig|742823.3.peg.728) or ((fig|742823.3.peg.2201) or (fig|742823.3.peg.2203) or (fig|742823.3.peg.2202)).
- H2O + N Formyl L aspartate <=> L Aspartate + Formate in the cytosol_0. N Formyl L aspartate amidohydrolase, encoded by fig|742823.3.peg.2187.
- ATP + L Aspartate <=> ADP + 4 Phospho L aspartate in the cytosol_0. ATP L aspartate 4 phosphotransferase, encoded by (fig|742823.3.peg.1906) or (RefSeq.742823.3.ADMG01000035.CDS.170939.171820.rev or (fig|742823.3.peg.1580)).
- NADPH + H + 4 Phospho L aspartate => NADP + Phosphate + L Aspartate4 semialdehyde in the cytosol_0. L Aspartate 4 semialdehyde NADP oxidoreductase phosphorylating, encoded by (RefSeq.742823.3.ADMG01000041.CDS.44668.45687.fwd or (fig|742823.3.peg.1907)) or (RefSeq.742823.3.ADMG01000041.CDS.44668.45687.fwd or (fig|742823.3.peg.1907)).
- NAD + L Homoserine <=> NADH + H + L Aspartate4 semialdehyde in the cytosol_0. L Homoserine NAD oxidoreductase, encoded by (fig|742823.3.peg.1905) or (fig|742823.3.peg.1905).
- NADP + L Homoserine <=> NADPH + H + L Aspartate4 semialdehyde in the cytosol_0. L homoserine NADP oxidoreductase, encoded by (fig|742823.3.peg.1905) or (fig|742823.3.peg.1905).
- ATP + L Aspartate + 5 Phosphoribosyl 4 carboxy 5 aminoimidazole => ADP + Phosphate + H + SAICAR in the cytosol_0. 1 5 Phosphoribosyl 5 amino 4 carboxyimidazole L aspartate ligase ADP forming, encoded by (fig|742823.3.peg.2317) or ((fig|742823.3.peg.1722) or RefSeq.742823.3.ADMG01000037.CDS.107784.108812.rev).
- SAICAR <=> H + Fumarate + AICAR in the cytosol_0. 1 5 Phosphoribosyl 5 amino 4 N succinocarboxamide imidazole AMP lyase, encoded by (RefSeq.742823.3.ADMG01000058.CDS.11238.12605.rev or (fig|742823.3.peg.2303)) or (RefSeq.742823.3.ADMG01000058.CDS.11238.12605.rev or (fig|742823.3.peg.2303)).
- 3 Fumarate + ProtoporphyrinogenIX <=> 3 Succinate + Protoporphyrin in the cytosol_0. protoporphyrinogen oxidase anaerobic, encoded by fig|742823.3.peg.451.
- Fumarate + Menaquinol 8 <=> Succinate + Menaquinone 8 in the cytosol_0. fumarate reductase, encoded by ((fig|742823.3.peg.2153) or (fig|742823.3.peg.293)) or unknown genes and ((fig|742823.3.peg.5) or (fig|742823.3.peg.71) or (fig|742823.3.peg.2047) or (fig|742823.3.peg.1349) or (fig|742823.3.peg.847) or (fig|742823.3.peg.2082) or (fig|742823.3.peg.1137) or (fig|742823.3.peg.1836) or (fig|742823.3.peg.1922) or (fig|742823.3.peg.1229) or (fig|742823.3.peg.1429) or (fig|742823.3.peg.2118) or (fig|742823.3.peg.970) or (fig|742823.3.peg.1550) or (fig|742823.3.peg.1915) or (fig|742823.3.peg.2064) or (fig|742823.3.peg.1292) or (fig|742823.3.peg.2129) or (fig|742823.3.peg.69) or (fig|742823.3.peg.1102))) or ((fig|742823.3.peg.292) and ((fig|742823.3.peg.2153) or (fig|742823.3.peg.293))).
- Fumarate + 2 Demethylmenaquinol 8 <=> Succinate + 2 Demethylmenaquinone 8 in the cytosol_0. fumarate reductase, encoded by ((fig|742823.3.peg.2153) or (fig|742823.3.peg.293)) or unknown genes and ((fig|742823.3.peg.5) or (fig|742823.3.peg.71) or (fig|742823.3.peg.2047) or (fig|742823.3.peg.1349) or (fig|742823.3.peg.847) or (fig|742823.3.peg.2082) or (fig|742823.3.peg.1137) or (fig|742823.3.peg.1836) or (fig|742823.3.peg.1922) or (fig|742823.3.peg.1229) or (fig|742823.3.peg.1429) or (fig|742823.3.peg.2118) or (fig|742823.3.peg.970) or (fig|742823.3.peg.1550) or (fig|742823.3.peg.1915) or (fig|742823.3.peg.2064) or (fig|742823.3.peg.1292) or (fig|742823.3.peg.2129) or (fig|742823.3.peg.69) or (fig|742823.3.peg.1102))) or ((fig|742823.3.peg.292) and ((fig|742823.3.peg.2153) or (fig|742823.3.peg.293))).
- Succinate + Ubiquinone 8 <=> Fumarate + Ubiquinol 8 in the cytosol_0. fumarate reductase complex ie FRD involved in anaerobic respiration repressed in aerobic respiration, encoded by ((fig|742823.3.peg.2153) or (fig|742823.3.peg.293)) or unknown genes and ((fig|742823.3.peg.5) or (fig|742823.3.peg.71) or (fig|742823.3.peg.2047) or (fig|742823.3.peg.1349) or (fig|742823.3.peg.847) or (fig|742823.3.peg.2082) or (fig|742823.3.peg.1137) or (fig|742823.3.peg.1836) or (fig|742823.3.peg.1922) or (fig|742823.3.peg.1229) or (fig|742823.3.peg.1429) or (fig|742823.3.peg.2118) or (fig|742823.3.peg.970) or (fig|742823.3.peg.1550) or (fig|742823.3.peg.1915) or (fig|742823.3.peg.2064) or (fig|742823.3.peg.1292) or (fig|742823.3.peg.2129) or (fig|742823.3.peg.69) or (fig|742823.3.peg.1102))) or ((fig|742823.3.peg.292) and ((fig|742823.3.peg.2153) or (fig|742823.3.peg.293))).
- Fumarate + 2 Methylnaphthalene => Naphthyl 2 methyl succinic acid in the cytosol_0. R06903, encoded by RefSeq_._742823_._3_._ADMG01000045_._CDS_._32367_._32981_._rev.
- L Malate <=> H2O + Fumarate in the cytosol_0. S malate hydro lyase fumarate forming, encoded by RefSeq.742823.3.ADMG01000015.CDS.6432.8081.fwd or (fig|742823.3.peg.411).
- Fumarate + FADH2 => FAD + Succinate + H in the cytosol_0. Succinate acceptor oxidoreductase, encoded by ((fig|742823.3.peg.292) and unknown gene and ((fig|742823.3.peg.2153) or (fig|742823.3.peg.293))) or ((fig|742823.3.peg.5) or (fig|742823.3.peg.71) or (fig|742823.3.peg.2047) or (fig|742823.3.peg.1349) or (fig|742823.3.peg.847) or (fig|742823.3.peg.2082) or (fig|742823.3.peg.1137) or (fig|742823.3.peg.1836) or (fig|742823.3.peg.1922) or (fig|742823.3.peg.1229) or (fig|742823.3.peg.1429) or (fig|742823.3.peg.2118) or (fig|742823.3.peg.970) or (fig|742823.3.peg.1550) or (fig|742823.3.peg.1915) or (fig|742823.3.peg.2064) or (fig|742823.3.peg.1292) or (fig|742823.3.peg.2129) or (fig|742823.3.peg.69) or (fig|742823.3.peg.1102)).
- L Aspartate <=> NH3 + Fumarate in the cytosol_0. L Aspartate ammonia lyase, encoded by (fig|742823.3.peg.290) or (fig|742823.3.peg.1439) or (fig|742823.3.peg.1438) or RefSeq.742823.3.ADMG01000009.CDS.3564.4961.rev.
- Glycerol 3 phosphate + 2 Demethylmenaquinone 8 => Glycerone phosphate + 2 Demethylmenaquinol 8 in the cytosol_0. anaerobic glycerol 3 phosphate dehydrogenase, encoded by fig|742823.3.peg.1624.
- ATP + Glycerone <=> ADP + H + Glycerone phosphate in the cytosol_0. ATP glycerone phosphotransferase, encoded by fig|742823.3.peg.1569.
- S Adenosyl L methionine + 2 Demethylmenaquinone 8 => S Adenosyl homocysteine + H + Menaquinone 8 in the cytosol_0. S adenosylmethione 2 demethylmenaquinone methyltransferase, encoded by unknown gene.
- Glycerol 3 phosphate + Menaquinone 8 => Glycerone phosphate + Menaquinol 8 in the cytosol_0. glycerol 3 phosphate dehydrogenase menaquinone 8, encoded by fig|742823.3.peg.1624.
- Protoporphyrin + Fe2 <=> Heme + 2 H in the cytosol_0. protoheme ferro lyase protoporphyrin forming, encoded by fig|742823.3.peg.437.
- 10 Formyltetrahydrofolate + AICAR <=> Tetrahydrofolate + FAICAR in the cytosol_0. 10 Formyltetrahydrofolate 5 phosphoribosyl 5 amino 4 imidazolecarboxamide formyltransferase, encoded by (fig|742823.3.peg.492) and (fig|742823.3.peg.492).
- L Glutamate + 5 Formyltetrahydrofolate <=> H + Tetrahydrofolate + N Formyl L glutamate in the cytosol_0. 5 Formyltetrahydrofolate L glutamate N formiminotransferase, encoded by RefSeq.742823.3.ADMG01000017.CDS.102432.103388.fwd or (fig|742823.3.peg.627).
- NAD + Glycine + Tetrahydrofolate <=> NADH + CO2 + NH3 + 5 10 Methylenetetrahydrofolate in the cytosol_0. glycine synthase, encoded by (fig|742823.3.peg.1481) or RefSeq.742823.3.ADMG01000035.CDS.45243.45893.fwd.
- NADP + 5 10 Methylenetetrahydrofolate <=> NADPH + 5 10 Methenyltetrahydrofolate in the cytosol_0. 5 10 methylenetetrahydrofolate NADP oxidoreductase, encoded by (fig|742823.3.peg.1790) and (fig|742823.3.peg.1790).
- H2O + 5 10 Methenyltetrahydrofolate <=> H + 10 Formyltetrahydrofolate in the cytosol_0. 5 10 Methenyltetrahydrofolate 5 hydrolase decyclizing, encoded by (fig|742823.3.peg.4) or ((fig|742823.3.peg.1790) and (fig|742823.3.peg.1790)).
- ATP + Formate + Tetrahydrofolate <=> ADP + Phosphate + 10 Formyltetrahydrofolate in the cytosol_0. Formate tetrahydrofolate ligase ADP forming, encoded by fig|742823.3.peg.4.
- 10 Formyltetrahydrofolate + GAR <=> H + Tetrahydrofolate + N Formyl GAR in the cytosol_0. 10 Formyltetrahydrofolate 5 phosphoribosylglycinamide formyltransferase, encoded by ((fig|742823.3.peg.1481) or RefSeq.742823.3.ADMG01000035.CDS.45243.45893.fwd) or ((fig|742823.3.peg.1481) or RefSeq.742823.3.ADMG01000035.CDS.45243.45893.fwd).
- 2 H + Tetrahydrofolate + N Formyl GAR <=> H2O + 5 10 Methenyltetrahydrofolate + GAR in the cytosol_0. R04326, encoded by (fig|742823.3.peg.1481) or RefSeq.742823.3.ADMG01000035.CDS.45243.45893.fwd.
- H2O + 5 10 Methenyltetrahydrofolate <=> H + 5 Formyltetrahydrofolate in the cytosol_0. S Aminomethyldihydrolipoylprotein 6S tetrahydrofolate aminomethyltransferase ammonia forming, encoded by (fig|742823.3.peg.1481) or RefSeq.742823.3.ADMG01000035.CDS.45243.45893.fwd.
- ATP + 5 Formyltetrahydrofolate => ADP + Phosphate + 5 10 Methenyltetrahydrofolate in the cytosol_0. 5 Formyltetrahydrofolate cyclo ligase ADP forming, encoded by RefSeq_._742823_._3_._ADMG01000017_._CDS_._69383_._69970_._rev.
- Tetrahydrofolate + S Aminomethyldihydrolipoylprotein => NH3 + 5 10 Methylenetetrahydrofolate + Dihydrolipolprotein in the cytosol_0. S aminomethyldihydrolipoylprotein 6S tetrahydrofolate aminomethyltransferase ammonia forming, encoded by (fig|742823.3.peg.1481) or RefSeq.742823.3.ADMG01000035.CDS.45243.45893.fwd.
- H2O + 3 Methyl 2 oxobutanoate + 5 10 Methylenetetrahydrofolate <=> Tetrahydrofolate + 2 Dehydropantoate in the cytosol_0. 5 10 Methylenetetrahydrofolate 3 methyl 2 oxobutanoate hydroxymethyltransferase, encoded by fig|742823.3.peg.492.
- NADP + Tetrahydrofolate <=> NADPH + H + Dihydrofolate in the cytosol_0. 5 6 7 8 tetrahydrofolate NADP oxidoreductase, encoded by fig|742823.3.peg.177.
- NADP + Dihydrofolate <=> NADPH + H + Folate in the cytosol_0. dihydrofolate NADP oxidoreductase, encoded by fig|742823.3.peg.177.
- ATP + L Glutamate + Tetrahydrofolate => ADP + Phosphate + H + THF L glutamate in the cytosol_0. Tetrahydrofolate L glutamate gamma ligase ADP forming, encoded by (fig|742823.3.peg.114) and (fig|742823.3.peg.114).
- L Glutamate + 5 Formiminotetrahydrofolate <=> Tetrahydrofolate + N Formimino L glutamate in the cytosol_0. 5 Formiminotetrahydrofolate L glutamate N formiminotransferase, encoded by RefSeq.742823.3.ADMG01000017.CDS.102432.103388.fwd or (fig|742823.3.peg.627).
- L Methionine + Tetrahydrofolate => Homocysteine + 5 Methyltetrahydrofolate in the cytosol_0. 5 Methyltetrahydrofolate L homocysteine S methyltransferase, encoded by unknown gene.
- 2 Dehydropantoate <=> Formaldehyde + 3 Methyl 2 oxobutanoate in the cytosol_0. 2 dehydropantoate formaldehyde lyase 3 methyl 2 oxobutanoate forming, encoded by fig|742823.3.peg.492.
- NAD + Formaldehyde + Mycothiol <=> NADH + H + S Formylmycothiol in the cytosol_0. formaldehyde NAD oxidoreductase mycothiol formylating, encoded by RefSeq.742823.3.ADMG01000041.CDS.44668.45687.fwd or (fig|742823.3.peg.1907).
- H2O + Acetyl CoA + 3 Methyl 2 oxobutanoate => CoA + H + 2 Isopropylmalate in the cytosol_0. acetyl CoA 3 methyl 2 oxobutanoate C acetyltransferase thioester hydrolysing carboxymethyl forming, encoded by (fig|742823.3.peg.1152) or RefSeq.742823.3.ADMG01000031.CDS.21414.23000.fwd.
- 2 Isopropylmalate <=> H2O + 2 Isopropylmaleate in the cytosol_0. 2 Isopropylmalate hydro lyase, encoded by ((fig|742823.3.peg.108) or (fig|742823.3.peg.1155)) or ((fig|742823.3.peg.1154) or (fig|742823.3.peg.109)) or (((fig|742823.3.peg.1154) or (fig|742823.3.peg.109)) and ((fig|742823.3.peg.108) or (fig|742823.3.peg.1155))).
- 3 Isopropylmalate <=> H2O + 2 Isopropylmaleate in the cytosol_0. 3 Isopropylmalate hydro lyase, encoded by ((fig|742823.3.peg.108) or (fig|742823.3.peg.1155)) or ((fig|742823.3.peg.1154) or (fig|742823.3.peg.109)) or (((fig|742823.3.peg.1154) or (fig|742823.3.peg.109)) and ((fig|742823.3.peg.108) or (fig|742823.3.peg.1155))).
- 5 10 Methylenetetrahydrofolate + dUMP => dTMP + Dihydrofolate in the cytosol_0. 5 10 Methylenetetrahydrofolate dUMP C methyltransferase, encoded by RefSeq.742823.3.ADMG01000007.CDS.48008.48808.rev or (fig|742823.3.peg.178).
- H2O + dTMP => Phosphate + Thymidine in the cytosol_0. Thymidylate 5 phosphohydrolase, encoded by fig|742823.3.peg.665.
- H2O + ATP + L Glutamine + N Formyl GAR => ADP + Phosphate + L Glutamate + H + 5 Phosphoribosylformylglycinamidine in the cytosol_0. 5 Phosphoribosylformylglycinamide L glutamine amido ligase ADP forming, encoded by unknown gene and (fig|742823.3.peg.1840) and (fig|742823.3.peg.1840).
- 2 Oxoglutarate + L histidinol phosphate <=> L Glutamate + imidazole acetol phosphate in the cytosol_0. 5 Amino 2 oxopentanoate 2 oxoglutarate aminotransferase, encoded by ((fig|742823.3.peg.1054) or (fig|742823.3.peg.35)) and unknown gene.
- ATP + L Glutamate + tRNA Glu => PPi + AMP + H + L Glutamyl tRNA Glu in the cytosol_0. L glutamate tRNAGlu ligase AMP forming, encoded by fig|742823.3.peg.1499.
- NADPH + H + L Glutamyl tRNA Glu <=> NADP + L Glutamate1 semialdehyde + tRNA Glu in the cytosol_0. L glutamate semialdehyde NADP oxidoreductaseL glutamyl tRNAGlu forming, encoded by (fig|742823.3.peg.800) or RefSeq.742823.3.ADMG01000019.CDS.37376.38665.rev.
- 2 Oxoglutarate + N Acetylornithine <=> L Glutamate + 2 Acetamido 5 oxopentanoate in the cytosol_0. N2 Acetyl L ornithine 2 oxoglutarate aminotransferase, encoded by fig|742823.3.peg.1579.
- L Glutamine + D fructose 6 phosphate <=> L Glutamate + D Glucosamine phosphate in the cytosol_0. L glutamine D fructose 6 phosphate isomerase deaminating, encoded by (fig|742823.3.peg.700) or (fig|742823.3.peg.2041).
- H2O + gly glu L <=> L Glutamate + Glycine in the cytosol_0. methionyl aminopeptidase, encoded by (fig|742823.3.peg.1118) or (fig|742823.3.peg.1773) or (fig|742823.3.peg.2295) or ((fig|742823.3.peg.1962) or (fig|742823.3.peg.1194) or (fig|742823.3.peg.1606)) or ((fig|742823.3.peg.1962) or (fig|742823.3.peg.1194) or (fig|742823.3.peg.1606)).
- 2 Oxoglutarate + L Tyrosine <=> L Glutamate + p hydroxyphenylpyruvate in the cytosol_0. L tyrosine 2 oxoglutarate aminotransferase, encoded by ((fig|742823.3.peg.1054) or (fig|742823.3.peg.35)) and unknown gene.
- ATP + NH3 + L Glutamate => ADP + Phosphate + L Glutamine + H in the cytosol_0. L Glutamate ammonia ligase ADP forming, encoded by fig|742823.3.peg.1783.
- H2O + ATP + L Glutamine + XMP => PPi + AMP + L Glutamate + 3 H + GMP in the cytosol_0. Xanthosine 5 phosphate L glutamine amido ligase AMP forming, encoded by RefSeq_._742823_._3_._ADMG01000002_._CDS_._69551_._71116_._fwd.
- H2O + ala L glu L <=> L Glutamate + L Alanine in the cytosol_0. methionyl aminopeptidase, encoded by (fig|742823.3.peg.1118) or (fig|742823.3.peg.1773) or (fig|742823.3.peg.2295) or ((fig|742823.3.peg.1962) or (fig|742823.3.peg.1194) or (fig|742823.3.peg.1606)) or ((fig|742823.3.peg.1962) or (fig|742823.3.peg.1194) or (fig|742823.3.peg.1606)).
- L Glutamate + Formamide => H2O + N Formimino L glutamate in the cytosol_0. N Formimino L glutamate formiminohydrolase, encoded by fig|742823.3.peg.492.
- ATP + L Glutamate + H <=> ADP + L Glutamyl 1 phosphate in the cytosol_0. ATP L glutamate 1 phosphotransferase, encoded by fig|742823.3.peg.1715.
- L Glutamine + Chorismate <=> L Glutamate + ADC in the cytosol_0. chorismate L glutamine aminotransferase, encoded by RefSeq_._742823_._3_._ADMG01000028_._CDS_._36829_._37953_._rev.
- 2 Oxoglutarate + L Dopa <=> L Glutamate + 3 3 4 Dihydroxyphenylpyruvate in the cytosol_0. 3 4 Dihydroxy L phenylalanine 2 oxoglutarate aminotransferase, encoded by RefSeq_._742823_._3_._ADMG01000058_._CDS_._40699_._41787_._fwd.
- NADP + 2 L Glutamate <=> NADPH + 2 Oxoglutarate + L Glutamine + H in the cytosol_0. L Glutamate NADP oxidoreductase transaminating, encoded by (fig|742823.3.peg.1071) and unknown gene.
- 2 Oxoglutarate + phosphoserine <=> L Glutamate + 3 Phosphonooxypyruvate in the cytosol_0. 3 Phosphoserine 2 oxoglutarate aminotransferase, encoded by fig|742823.3.peg.2329.
- L Glutamate <=> D Glutamate in the cytosol_0. glutamate racemase, encoded by (RefSeq.742823.3.ADMG01000058.CDS.18462.19268.rev or (fig|742823.3.peg.2311)) or ((fig|742823.3.peg.593) or RefSeq.742823.3.ADMG01000017.CDS.63364.64239.rev).
- D Glutamate <=> H2O + 5 Oxo D proline in the cytosol_0. D glutamate hydro lyase cyclizing 5 oxo D proline forming, encoded by (fig|742823.3.peg.2116) or (fig|742823.3.peg.2330).
- ATP + D Glutamate + UDP N acetylmuramoyl L alanine => ADP + Phosphate + H + UDP N acetylmuramoyl L alanyl D glutamate in the cytosol_0. UDP N acetylmuramoyl L alanine D glutamate ligaseADP forming, encoded by fig|742823.3.peg.1663.
- ATP + L Lysine + UDP N acetylmuramoyl L alanyl D glutamate <=> ADP + Phosphate + H + UDP N acetylmuramoyl L alanyl D glutamyl L lysine in the cytosol_0. UDP N acetylmuramoyl L alanyl D glutamate L lysine gamma ligase ADP forming, encoded by RefSeq_._742823_._3_._ADMG01000017_._CDS_._69383_._69970_._rev.
- ATP + meso 2 6 Diaminopimelate + UDP N acetylmuramoyl L alanyl D glutamate => ADP + Phosphate + H + UDP N acetylmuramoyl L alanyl D gamma glutamyl meso 2 6 diaminopimelate in the cytosol_0. UDP N acetylmuramoyl L alanyl D glutamate L meso 2 6 diaminoheptanedioate gamma ligase ADP forming, encoded by fig|742823.3.peg.1660.
- ATP + Ala + UDP N acetylmuramoyl L alanyl D gamma glutamyl meso 2 6 diaminopimelate => ADP + Phosphate + H + UDP N acetylmuramoyl L alanyl D glutamyl 6 carboxy L lysyl D alanyl D alanine in the cytosol_0. UDP N acetylmuramoyl L alanyl D glutamyl meso 2 6 diaminoheptanedioate D alanyl D alanine ligaseADP forming, encoded by unknown gene.
- Undecaprenylphosphate + UDP N acetylmuramoyl L alanyl D glutamyl 6 carboxy L lysyl D alanyl D alanine <=> UMP + Undecaprenyl diphospho N acetylmuramoyl L alanyl D glutamyl meso 2 6 diaminopimeloyl D alanyl D alanine in the cytosol_0. UDP N acetylmuramoyl L alanyl gamma D glutamyl meso 2 6 diaminopimeloyl D alanyl D alanine undecaprenyl phosphate phospho N acetylmuramoyl pentapeptide transferase, encoded by (fig|742823.3.peg.1662) or RefSeq.742823.3.ADMG01000037.CDS.42304.43458.fwd.
- Undecaprenylphosphate + UDPMurAcoyl L Ala D gamma Glu L Lys D Ala D Ala <=> UMP + MurAcoyl L Ala D gamma Glu L Lys D Ala D Ala diphospho undecaprenol in the cytosol_0. UDPMurAcoyl L Ala D gamma Glu L Lys D Ala D Ala undecaprenyl phosphate phospho N acetylmuramoyl pentapeptide transferase, encoded by (fig|742823.3.peg.1662) or RefSeq.742823.3.ADMG01000037.CDS.42304.43458.fwd.
- H2O + UMP => Phosphate + Uridine in the cytosol_0. Uridine 5 monophosphate phosphohydrolase, encoded by fig|742823.3.peg.665.
- ATP + H + UMP <=> ADP + UDP in the cytosol_0. ATP UMP phosphotransferase, encoded by RefSeq.742823.3.ADMG01000029.CDS.59050.59787.rev or (RefSeq.742823.3.ADMG01000035.CDS.24003.24656.rev or (fig|742823.3.peg.1464)) or ((fig|742823.3.peg.1778) or RefSeq.742823.3.ADMG01000037.CDS.172444.173091.rev).
- UDP N acetylglucosamine + MurAcoyl L Ala D gamma Glu L Lys D Ala D Ala diphospho undecaprenol <=> UDP + Undecaprenyl diphospho N acetylmuramoyl N acetylglucosamine L alanyl gamma D glutamyl L lysyl D alanyl D alanine in the cytosol_0. UDP N acetyl D glucosamine N acetyl alpha D muramyloyl L Ala gamma D Glu L Lys D Ala D Ala diphosphoundecaprenol 4 beta N acetylglucosaminlytransferase, encoded by fig|742823.3.peg.1665.
- ATP + NH3 + Undecaprenyl diphospho N acetylmuramoyl N acetylglucosamine L alanyl gamma D glutamyl L lysyl D alanyl D alanine => ADP + Phosphate + H + Undecaprenyl diphospho N acetylmuramoyl N acetylglucosamine L alanyl D isoglutaminyl L lysyl D alanyl D alanine in the cytosol_0. Undecaprenyl diphospho N acetylmuramoyl N acetylglucosamine L alanyl gamma D glutamyl L lysyl D alanyl D alanine ammonia ligase ADP forming, encoded by fig|742823.3.peg.1783.
- UDP N acetylglucosamine + Undecaprenyl diphospho N acetylmuramoyl L alanyl D glutamyl meso 2 6 diaminopimeloyl D alanyl D alanine <=> UDP + Undecaprenyl diphospho N acetylmuramoyl N acetylglucosamine L ala D glu meso 2 6 diaminopimeloyl D ala D ala in the cytosol_0. UDP N acetyl D glucosamine undecaprenyl diphospho N acetylmuramoyl L alanyl gamma D glutamyl meso 2 6 diaminopimeloyl D alanyl D alanine 4 beta N acetylglucosaminlytransferase, encoded by fig|742823.3.peg.1665.
- ATP + NH3 + Undecaprenyl diphospho N acetylmuramoyl N acetylglucosamine L ala D glu meso 2 6 diaminopimeloyl D ala D ala => ADP + Phosphate + H + Undecaprenyl diphospho N acetylmuramoyl N acetylglucosamine L alanyl D glutaminyl meso 2 6 diaminopimeloyl D alanyl D alanine in the cytosol_0. Undecaprenyl diphospho N acetylmuramoyl N acetylglucosamine, encoded by fig|742823.3.peg.1783.
- Undecaprenyl diphospho N acetylmuramoyl N acetylglucosamine L ala D glu meso 2 6 diaminopimeloyl D ala D ala + Peptidoglycan polymer n 1 subunits <=> Bactoprenyl diphosphate + Peptidoglycan polymer n subunits in the cytosol_0. Peptidoglycan subunit synthesis, encoded by (fig|742823.3.peg.103) or (fig|742823.3.peg.779).
- 8 Isopentenyldiphosphate + Farnesyldiphosphate <=> 8 PPi + 8 H + Bactoprenyl diphosphate in the cytosol_0. Undecaprenyl diphosphate synthase, encoded by fig|742823.3.peg.1100.
- H2O + Bactoprenyl diphosphate => Phosphate + 2 H + Undecaprenylphosphate in the cytosol_0. undecaprenyl diphosphate phosphohydrolase, encoded by fig|742823.3.peg.470.
- ATP + L Glutamate + Dihydropteroate => ADP + Phosphate + H + Dihydrofolate in the cytosol_0. 7 8 dihydropteroate L glutamate ligase ADP forming, encoded by (fig|742823.3.peg.114) and (fig|742823.3.peg.114).
- 2 Oxoglutarate + 4 Phosphonooxy threonine <=> L Glutamate + 2 Oxo 3 hydroxy 4 phosphobutanoate in the cytosol_0. O Phospho 4 hydroxy L threonine 2 oxoglutarate aminotransferase, encoded by fig|742823.3.peg.2329.
- 2 Oxoglutarate + L Phenylalanine <=> L Glutamate + Phenylpyruvate in the cytosol_0. L Phenylalanine 2 oxoglutarate aminotransferase, encoded by (((fig|742823.3.peg.1054) or (fig|742823.3.peg.35)) and unknown gene) or (fig|742823.3.peg.403).
- L Glutamate + Cys Gly => H2O + GSH in the cytosol_0. glutathione gamma glutamylaminopeptidase, encoded by unknown gene.
- 2 GSH + H2S2O3 <=> H + Sulfite + Oxidized glutathione + H2S in the cytosol_0. Thiosulfate thiol sulfurtransferase, encoded by RefSeq_._742823_._3_._ADMG01000013_._CDS_._27440_._28651_._rev.
- Sulfite + Mercaptopyruvate <=> Pyruvate + H2S2O3 in the cytosol_0. 3 Mercaptopyruvate cyanide sulfurtransferase, encoded by (fig|742823.3.peg.1009) or RefSeq.742823.3.ADMG01000027.CDS.58201.59154.fwd.
- H2O + H + O Carbamoyl L serine <=> CO2 + 2 NH3 + Pyruvate in the cytosol_0. O carbamoyl L serine ammonia lyase decarboxylating pyruvate forming, encoded by RefSeq_._742823_._3_._ADMG01000037_._CDS_._140818_._142197_._fwd.
- Pyruvate + H + Glyceraldehyde3 phosphate => CO2 + 1 deoxy D xylulose5 phosphate in the cytosol_0. 1 Deoxy D xylulose 5 phosphate pyruvate lyase carboxylating, encoded by (fig|742823.3.peg.1599) or RefSeq.742823.3.ADMG01000035.CDS.190225.192096.fwd.
- 1 deoxy D xylulose5 phosphate + 3 Amino 2 oxopropyl phosphate => 2 H2O + Phosphate + H + Pyridoxine phosphate in the cytosol_0. pyridoxine 5 phosphate synthase, encoded by RefSeq.742823.3.ADMG01000008.CDS.7863.8624.rev or (fig|742823.3.peg.269).
- ATP + Pyridoxol <=> ADP + H + Pyridoxine phosphate in the cytosol_0. ATP pyridoxine 5 phosphotransferase, encoded by (fig|742823.3.peg.1902) or RefSeq.742823.3.ADMG01000041.CDS.39616.40500.rev.
- NADP + 2 C methyl D erythritol4 phosphate <=> NADPH + H + 1 deoxy D xylulose5 phosphate in the cytosol_0. 1 Deoxy D xylulose 5 phosphate isomeroreductase, encoded by RefSeq.742823.3.ADMG01000029.CDS.35884.37050.rev or (fig|742823.3.peg.1096).
- ATP + L Tyrosine + L Cysteine + 1 deoxy D xylulose5 phosphate => H2O + CO2 + PPi + AMP + L Alanine + 2 H + 4 Methyl 5 2 phosphoethyl thiazole + 4 Hydroxy benzylalcohol in the cytosol_0. thiazole phosphate synthesis, encoded by unknown genes and RefSeq_._742823_._3_._ADMG01000013_._CDS_._27440_._28651_._rev and unknown genes.
- H2O + ala L Thr L <=> L Alanine + L Threonine in the cytosol_0. methionyl aminopeptidase, encoded by (fig|742823.3.peg.1118) or (fig|742823.3.peg.1773) or (fig|742823.3.peg.2295) or ((fig|742823.3.peg.1962) or (fig|742823.3.peg.1194) or (fig|742823.3.peg.1606)) or ((fig|742823.3.peg.1962) or (fig|742823.3.peg.1194) or (fig|742823.3.peg.1606)).
- H2O + Ala Gln <=> L Alanine + L Glutamine in the cytosol_0. RXN0 6976c, encoded by (fig|742823.3.peg.1118) or (fig|742823.3.peg.1773) or (fig|742823.3.peg.2295) or ((fig|742823.3.peg.1962) or (fig|742823.3.peg.1194) or (fig|742823.3.peg.1606)) or ((fig|742823.3.peg.1962) or (fig|742823.3.peg.1194) or (fig|742823.3.peg.1606)).
- ATP + L Alanine + UDP MurNAc => ADP + Phosphate + H + UDP N acetylmuramoyl L alanine in the cytosol_0. UDP N acetylmuramate L alanine ligase ADP forming, encoded by fig|742823.3.peg.1666.
- H2O + ala L asp L <=> L Alanine + L Aspartate in the cytosol_0. RXN0 6975c, encoded by (fig|742823.3.peg.1118) or (fig|742823.3.peg.1773) or (fig|742823.3.peg.2295) or ((fig|742823.3.peg.1962) or (fig|742823.3.peg.1194) or (fig|742823.3.peg.1606)) or ((fig|742823.3.peg.1962) or (fig|742823.3.peg.1194) or (fig|742823.3.peg.1606)).
- L Alanine <=> D Alanine in the cytosol_0. alanine racemase, encoded by ((fig|742823.3.peg.1559) or RefSeq.742823.3.ADMG01000035.CDS.140090.141172.fwd) or (RefSeq.742823.3.ADMG01000002.CDS.2062.3447.fwd or (fig|742823.3.peg.7)).
- ATP + 2 D Alanine => ADP + Phosphate + H + Ala in the cytosol_0. D alanine D alanine ligase ADP forming, encoded by unknown gene.
- H2O + Ala His <=> L Alanine + L Histidine in the cytosol_0. RXN0 6978c, encoded by (fig|742823.3.peg.1118) or (fig|742823.3.peg.1773) or (fig|742823.3.peg.2295) or ((fig|742823.3.peg.1962) or (fig|742823.3.peg.1194) or (fig|742823.3.peg.1606)) or ((fig|742823.3.peg.1962) or (fig|742823.3.peg.1194) or (fig|742823.3.peg.1606)).
- H2O + H + met L ala L <=> L Alanine + L Methionine in the cytosol_0. methionyl aminopeptidase, encoded by (fig|742823.3.peg.1118) or (fig|742823.3.peg.1773) or (fig|742823.3.peg.2295) or ((fig|742823.3.peg.1962) or (fig|742823.3.peg.1194) or (fig|742823.3.peg.1606)) or ((fig|742823.3.peg.1962) or (fig|742823.3.peg.1194) or (fig|742823.3.peg.1606)).
- 2 S Adenosyl L methionine + CoproporphyrinogenIII <=> 2 CO2 + 2 L Methionine + ProtoporphyrinogenIX + 2 5 Deoxyadenosine in the cytosol_0. coproporphyrinogen III S adenosyl L methionine oxidoreductasedecarboxylating, encoded by fig|742823.3.peg.174.